Glyoxylate and dicarboxylate metabolism in Eubacterium hallii DSM 3353
Subsystem of AGORA2 Eubacterium hallii DSM 3353, a genome-scale metabolic model of Eubacterium hallii DSM 3353, version 2.01. It holds 3 reactions and 8 genes.

1. lacaldehyde reductase (S-propane-1,2-diol forming) (LCARS), EC 1.1.1.77
   H+ + (S)-lactaldehyde + NADH ⇌ (S)-propane-1,2-diol + NAD+  (cytosol)
   Genes: 411469.3.peg.87

2. Phosphoglycolate Phosphatase (PGLYCP), EC 3.1.3.18
   2-phosphonatoglycolate(3-) + H2O → glycolate + phosphate  (cytosol)
   Genes: (411469.3.peg.1062 and 411469.3.peg.2591) or 411469.3.peg.1795

3. L(+)-tartrate dehydratase (TARTD), EC 4.2.1.32
   L-tartrate → H2O + Oxaloacetate  (cytosol)
   Genes: 411469.3.peg.1366 and 411469.3.peg.1367 and 411469.3.peg.2737 and 411469.3.peg.2738